AGORA2 Escherichia coli 90 0039: Transport, periplasmatic (part 1 of 6)
Organism: Escherichia coli 90 0039
1141 reactions.

1. 1,5-Diaminopentane diffusion extracellular to periplasm (15DAPtex)
   1,5-Diaminopentane [extracellular space] ⇌ 1,5-Diaminopentane [periplasm]

2. Lysine/Cadaverine antiporter, periplasmatic (CADVtpp)
   1,5-Diaminopentane [cytosol] + proton [periplasm] + L-lysine [periplasm] ⇌ 1,5-Diaminopentane [periplasm] + proton [cytosol] + L-lysine [cytosol]

3. L-lysine reversible transport via proton symport, periplasmatic (LYSt2rpp)
   proton [periplasm] + L-lysine [periplasm] ⇌ proton [cytosol] + L-lysine [cytosol]

4. L-lysine transport out via proton antiport (cytoplasm to extracellular), periplasmatic (LYSt3pp)
   proton [periplasm] + L-lysine [cytosol] → proton [cytosol] + L-lysine [periplasm]

5. L-lysine diffusion extracellular to periplasm (LYS_Ltex)
   L-lysine [extracellular space] ⇌ L-lysine [periplasm]

6. 1,5-Diaminopentane (cadaverine) export, periplasmatic (15DAPtpp)
   1,5-Diaminopentane [cytosol] → 1,5-Diaminopentane [periplasm]

7. 1-hydroxy S-ibuprofen-glucuronide diffusion extracellular to periplasm (1HIBUPGLU_Stex)
   1-hydroxy S-ibuprofen-glucuronide [extracellular space] ⇌ 1-hydroxy S-ibuprofen-glucuronide [periplasm]

8. Glucuronate transport in via proton symport (in),1-hydroxy S-ibuprofen-glucuronide, periplasmatic (1HIBUPGLU_St2pp)
   1-hydroxy S-ibuprofen-glucuronide [periplasm] + proton [periplasm] → 1-hydroxy S-ibuprofen-glucuronide [cytosol] + proton [cytosol]

9. beta-glucuronidase reaction product export,1-hydroxy S-ibuprofen, periplasmatic (1HIBUP_Stepp)
   1-hydroxy S-ibuprofen [cytosol] → 1-hydroxy S-ibuprofen [periplasm]

10. 1-hydroxy S-ibuprofen diffusion extracellular to periplasm (1HIBUP_Stex)
   1-hydroxy S-ibuprofen [extracellular space] ⇌ 1-hydroxy S-ibuprofen [periplasm]

11. 1-OH-midazolam-glucuronide diffusion extracellular to periplasm (1HMDGLUCtex)
   1-OH-midazolam-glucuronide [extracellular space] ⇌ 1-OH-midazolam-glucuronide [periplasm]

12. Glucuronate transport in via proton symport 1-OH-midazolam-glucuronide, periplasmatic (1HMDGLUCt2pp)
   1-OH-midazolam-glucuronide [periplasm] + proton [periplasm] → 1-OH-midazolam-glucuronide [cytosol] + proton [cytosol]

13. beta-glucuronidase reaction product export 1-OH-midazolam, periplasmatic (1OHMDZtepp)
   1-OH-midazolam [cytosol] → 1-OH-midazolam [periplasm]

14. 1-OH-midazolam diffusion extracellular to periplasm (1OHMDZtex)
   1-OH-midazolam [extracellular space] ⇌ 1-OH-midazolam [periplasm]

15. 2-Dehydro-3-deoxy-D-gluconate diffusion extracellular to periplasm (2DDGLCNtex)
   2-Dehydro-3-deoxy-D-gluconate [extracellular space] ⇌ 2-Dehydro-3-deoxy-D-gluconate [periplasm]

16. 2-dehydro-3-deoxy-D-gluconate transport via proton symport, reversible, periplasmatic (DDGLCNt2rpp)
   2-Dehydro-3-deoxy-D-gluconate [periplasm] + proton [periplasm] ⇌ 2-Dehydro-3-deoxy-D-gluconate [cytosol] + proton [cytosol]

17. 2-Demethylmenaquinone 8 diffusion extracellular to periplasm (2DMMQ8tex)
   2-Demethylmenaquinone 8 [extracellular space] ⇌ 2-Demethylmenaquinone 8 [periplasm]

18. 2-Demethylmenaquinone 8 uptake via ABC transporter, periplasmatic (2DMMQ8abcpp)
   2-Demethylmenaquinone 8 [periplasm] + ATP [cytosol] + Water [cytosol] → 2-Demethylmenaquinone 8 [cytosol] + ADP [cytosol] + proton [cytosol] + hydrogenphosphate [cytosol]

19. 2-hydroxy-atorvastatin-acyl-glucuronide diffusion extracellular to periplasm (2HATVACIDGLUCtex)
   2-hydroxy-atorvastatin-acyl-glucuronide [extracellular space] ⇌ 2-hydroxy-atorvastatin-acyl-glucuronide [periplasm]

20. Glucuronate transport in via proton symport 2-hydroxy-atorvastatin-acyl-glucuronide, periplasmatic (2HATVACIDGLUCt2pp)
   2-hydroxy-atorvastatin-acyl-glucuronide [periplasm] + proton [periplasm] → 2-hydroxy-atorvastatin-acyl-glucuronide [cytosol] + proton [cytosol]

21. beta-glucuronidase reaction product export 2-hydroxy-atorvastatin-acid / ortho-hydroxy-atorvastatin acid, periplasmatic (2HATVACIDtepp)
   2-hydroxy-atorvastatin-acid / ortho-hydroxy-atorvastatin acid [cytosol] → 2-hydroxy-atorvastatin-acid / ortho-hydroxy-atorvastatin acid [periplasm]

22. 2-hydroxy-atorvastatin-acid / ortho-hydroxy-atorvastatin acid diffusion extracellular to periplasm (2HATVACIDtex)
   2-hydroxy-atorvastatin-acid / ortho-hydroxy-atorvastatin acid [extracellular space] ⇌ 2-hydroxy-atorvastatin-acid / ortho-hydroxy-atorvastatin acid [periplasm]

23. 2-hydroxy-atorvastatin-lactone-glucuronide diffusion extracellular to periplasm (2HATVLACGLUCtex)
   2-hydroxy-atorvastatin-lactone-glucuronide [extracellular space] ⇌ 2-hydroxy-atorvastatin-lactone-glucuronide [periplasm]

24. Glucuronate transport in via proton symport 2-hydroxy-atorvastatin-lactone-glucuronide, periplasmatic (2HATVLACGLUCt2pp)
   2-hydroxy-atorvastatin-lactone-glucuronide [periplasm] + proton [periplasm] → 2-hydroxy-atorvastatin-lactone-glucuronide [cytosol] + proton [cytosol]

25. beta-glucuronidase reaction product export 2-hydroxy-atorvastatin-lactone / ortho-hydroxy-atorvastatin lactone, periplasmatic (2HATVLACtepp)
   2-hydroxy-atorvastatin-lactone / ortho-hydroxy-atorvastatin lactone [cytosol] → 2-hydroxy-atorvastatin-lactone / ortho-hydroxy-atorvastatin lactone [periplasm]

26. 2-hydroxy-atorvastatin-lactone / ortho-hydroxy-atorvastatin lactone diffusion extracellular to periplasm (2HATVLACtex)
   2-hydroxy-atorvastatin-lactone / ortho-hydroxy-atorvastatin lactone [extracellular space] ⇌ 2-hydroxy-atorvastatin-lactone / ortho-hydroxy-atorvastatin lactone [periplasm]

27. 2-hydroxy S-ibuprofen-glucuronide diffusion extracellular to periplasm (2HIBUPGLU_Stex)
   2-hydroxy S-ibuprofen-glucuronide [extracellular space] ⇌ 2-hydroxy S-ibuprofen-glucuronide [periplasm]

28. Glucuronate transport in via proton symport (in),2-hydroxy S-ibuprofen-glucuronide, periplasmatic (2HIBUPGLU_St2pp)
   2-hydroxy S-ibuprofen-glucuronide [periplasm] + proton [periplasm] → 2-hydroxy S-ibuprofen-glucuronide [cytosol] + proton [cytosol]

29. beta-glucuronidase reaction product export,2-hydroxy-S-ibuprofen, periplasmatic (2HIBUP_Stepp)
   2-hydroxy-S-ibuprofen [cytosol] → 2-hydroxy-S-ibuprofen [periplasm]

30. 2-hydroxy-S-ibuprofen diffusion extracellular to periplasm (2HIBUP_Stex)
   2-hydroxy-S-ibuprofen [extracellular space] ⇌ 2-hydroxy-S-ibuprofen [periplasm]

31. 2-Oxobutanoate diffusion extracellular to periplasm (2OBUTtex)
   2-Oxobutanoate [extracellular space] ⇌ 2-Oxobutanoate [periplasm]

32. 2-Oxobutanoate transport via proton symport, reversible, periplasmatic (2OBUTt2rpp)
   2-Oxobutanoate [periplasm] + proton [periplasm] ⇌ 2-Oxobutanoate [cytosol] + proton [cytosol]

33. 2-Hydroxy Carbamazepine Glucuronide diffusion extracellular to periplasm (2OH_CBZ_GLCtex)
   2-Hydroxy Carbamazepine Glucuronide [extracellular space] ⇌ 2-Hydroxy Carbamazepine Glucuronide [periplasm]

34. Glucuronate transport in via proton symport 2-Hydroxy Carbamazepine Glucuronide, periplasmatic (2OH_CBZ_GLCt2pp)
   2-Hydroxy Carbamazepine Glucuronide [periplasm] + proton [periplasm] → 2-Hydroxy Carbamazepine Glucuronide [cytosol] + proton [cytosol]

35. beta-glucuronidase reaction product export 2-Hydroxycarbamazepine, periplasmatic (2OH_CBZtepp)
   2-Hydroxycarbamazepine [cytosol] → 2-Hydroxycarbamazepine [periplasm]

36. 2-Hydroxycarbamazepine diffusion extracellular to periplasm (2OH_CBZtex)
   2-Hydroxycarbamazepine [extracellular space] ⇌ 2-Hydroxycarbamazepine [periplasm]

37. 2-Hydroxymetronidazole Glucuronide diffusion extracellular to periplasm (2OH_MTZ_GLCtex)
   2-Hydroxymetronidazole Glucuronide [extracellular space] ⇌ 2-Hydroxymetronidazole Glucuronide [periplasm]

38. Glucuronate transport in via proton symport 2-Hydroxymetronidazole Glucuronide, periplasmatic (2OH_MTZ_GLCt2pp)
   2-Hydroxymetronidazole Glucuronide [periplasm] + proton [periplasm] → 2-Hydroxymetronidazole Glucuronide [cytosol] + proton [cytosol]

39. beta-glucuronidase reaction product export 2-Hydroxymetronidazole, periplasmatic (2OH_MTZtepp)
   2-Hydroxymetronidazole [cytosol] → 2-Hydroxymetronidazole [periplasm]

40. 2-Hydroxymetronidazole diffusion extracellular to periplasm (2OH_MTZtex)
   2-Hydroxymetronidazole [extracellular space] ⇌ 2-Hydroxymetronidazole [periplasm]

41. L-dopa diffusion extracellular to periplasm (34DHPHEtex)
   L-dopa [extracellular space] ⇌ L-dopa [periplasm]

42. L-Dopa/Dopamine antiport, periplasmatic (DOPA34DHPHEtpp)
   L-dopa [periplasm] + Dopamine [cytosol] ⇌ L-dopa [cytosol] + Dopamine [periplasm]

43. Dopamine diffusion extracellular to periplasm (DOPAtex)
   Dopamine [extracellular space] ⇌ Dopamine [periplasm]

44. 3-hydroxy S-ibuprofen-glucuronide diffusion extracellular to periplasm (3HIBUPGLU_Stex)
   3-hydroxy S-ibuprofen-glucuronide [extracellular space] ⇌ 3-hydroxy S-ibuprofen-glucuronide [periplasm]

45. Glucuronate transport in via proton symport (in),3-hydroxy S-ibuprofen-glucuronide, periplasmatic (3HIBUPGLU_St2pp)
   3-hydroxy S-ibuprofen-glucuronide [periplasm] + proton [periplasm] → 3-hydroxy S-ibuprofen-glucuronide [cytosol] + proton [cytosol]

46. beta-glucuronidase reaction product export,3-hydroxy S-ibuprofen, periplasmatic (3HIBUP_Stepp)
   3-hydroxy S-ibuprofen [cytosol] → 3-hydroxy S-ibuprofen [periplasm]

47. 3-hydroxy S-ibuprofen diffusion extracellular to periplasm (3HIBUP_Stex)
   3-hydroxy S-ibuprofen [extracellular space] ⇌ 3-hydroxy S-ibuprofen [periplasm]

48. beta-glucuronidase reaction product export 3-methoxy-acetaminophen, periplasmatic (3MEACMPtepp)
   3-methoxy-acetaminophen [cytosol] → 3-methoxy-acetaminophen [periplasm]

49. 3-methoxy-acetaminophen diffusion extracellular to periplasm (3MEACMPtex)
   3-methoxy-acetaminophen [extracellular space] ⇌ 3-methoxy-acetaminophen [periplasm]

50. 3-Hydroxy Carbamazepine Glucuronide diffusion extracellular to periplasm (3OH_CBZ_GLCtex)
   3-Hydroxy Carbamazepine Glucuronide [extracellular space] ⇌ 3-Hydroxy Carbamazepine Glucuronide [periplasm]

51. Glucuronate transport in via proton symport 3-Hydroxy Carbamazepine Glucuronide, periplasmatic (3OH_CBZ_GLCt2pp)
   3-Hydroxy Carbamazepine Glucuronide [periplasm] + proton [periplasm] → 3-Hydroxy Carbamazepine Glucuronide [cytosol] + proton [cytosol]

52. beta-glucuronidase reaction product export 3-Hydroxycarbamazepine, periplasmatic (3OH_CBZtepp)
   3-Hydroxycarbamazepine [cytosol] → 3-Hydroxycarbamazepine [periplasm]

53. 3-Hydroxycarbamazepine diffusion extracellular to periplasm (3OH_CBZtex)
   3-Hydroxycarbamazepine [extracellular space] ⇌ 3-Hydroxycarbamazepine [periplasm]

54. 3-Hydroxydesloratadine Glucuronide diffusion extracellular to periplasm (3OH_DLOR_GLCtex)
   3-Hydroxydesloratadine Glucuronide [extracellular space] ⇌ 3-Hydroxydesloratadine Glucuronide [periplasm]

55. Glucuronate transport in via proton symport 3-Hydroxydesloratadine Glucuronide, periplasmatic (3OH_DLOR_GLCt2pp)
   3-Hydroxydesloratadine Glucuronide [periplasm] + proton [periplasm] → 3-Hydroxydesloratadine Glucuronide [cytosol] + proton [cytosol]

56. beta-glucuronidase reaction product export 3-Hydroxydesloratadine, periplasmatic (3OH_DLORtepp)
   3-Hydroxydesloratadine [cytosol] → 3-Hydroxydesloratadine [periplasm]

57. 3-Hydroxydesloratadine diffusion extracellular to periplasm (3OH_DLORtex)
   3-Hydroxydesloratadine [extracellular space] ⇌ 3-Hydroxydesloratadine [periplasm]

58. 3-Hydroxy N-Desethylamiodarone Glucuronide (3-Hydroxy_MDEA_Glc) (M15) diffusion extracellular to periplasm (3OH_MDEA_GLCtex)
   3-Hydroxy N-Desethylamiodarone Glucuronide (3-Hydroxy_MDEA_Glc) (M15) [extracellular space] ⇌ 3-Hydroxy N-Desethylamiodarone Glucuronide (3-Hydroxy_MDEA_Glc) (M15) [periplasm]

59. Glucuronate transport in via proton symport 3-Hydroxy N-Desethylamiodarone Glucuronide (3-Hydroxy_MDEA_Glc) (M15), periplasmatic (3OH_MDEA_GLCt2pp)
   3-Hydroxy N-Desethylamiodarone Glucuronide (3-Hydroxy_MDEA_Glc) (M15) [periplasm] + proton [periplasm] → 3-Hydroxy N-Desethylamiodarone Glucuronide (3-Hydroxy_MDEA_Glc) (M15) [cytosol] + proton [cytosol]

60. beta-glucuronidase reaction product export 3-Hydroxy N-Desethylamiodarone (3-Hydroxy_MDEA) (M8), periplasmatic (3OH_MDEAtepp)
   3-Hydroxy N-Desethylamiodarone (3-Hydroxy_MDEA) (M8) [cytosol] → 3-Hydroxy N-Desethylamiodarone (3-Hydroxy_MDEA) (M8) [periplasm]

61. 3-Hydroxy N-Desethylamiodarone (3-Hydroxy_MDEA) (M8) diffusion extracellular to periplasm (3OH_MDEAtex)
   3-Hydroxy N-Desethylamiodarone (3-Hydroxy_MDEA) (M8) [extracellular space] ⇌ 3-Hydroxy N-Desethylamiodarone (3-Hydroxy_MDEA) (M8) [periplasm]

62. 3-Hydroxymorphinan O-Glucuronide diffusion extracellular to periplasm (3OH_MXN_GLCtex)
   3-Hydroxymorphinan O-Glucuronide [extracellular space] ⇌ 3-Hydroxymorphinan O-Glucuronide [periplasm]

63. Glucuronate transport in via proton symport 3-Hydroxymorphinan O-Glucuronide, periplasmatic (3OH_MXN_GLCt2pp)
   3-Hydroxymorphinan O-Glucuronide [periplasm] + proton [periplasm] → 3-Hydroxymorphinan O-Glucuronide [cytosol] + proton [cytosol]

64. beta-glucuronidase reaction product export 3-Hydroxymorphinan, periplasmatic (3OH_MXNtepp)
   3-Hydroxymorphinan [cytosol] → 3-Hydroxymorphinan [periplasm]

65. 3-Hydroxymorphinan diffusion extracellular to periplasm (3OH_MXNtex)
   3-Hydroxymorphinan [extracellular space] ⇌ 3-Hydroxymorphinan [periplasm]

66. 4-Aminobutanoate diffusion extracellular to periplasm (4ABUTtex)
   4-Aminobutanoate [extracellular space] ⇌ 4-Aminobutanoate [periplasm]

67. 4-aminobutyrate reversible transport in via proton symport, irreversible, periplasmatic (ABUTt2pp)
   4-Aminobutanoate [periplasm] + proton [periplasm] → 4-Aminobutanoate [cytosol] + proton [cytosol]

68. 4-aminobutyrate/glutamate antiport, periplasmatic (GLUABUTt7pp)
   4-Aminobutanoate [cytosol] + L-glutamate [periplasm] ⇌ 4-Aminobutanoate [periplasm] + L-glutamate [cytosol]

69. 4-Aminobenzoate diffusion extracellular to periplasm (4ABZtex)
   4-Aminobenzoate [extracellular space] ⇌ 4-Aminobenzoate [periplasm]

70. 4-aminobenzoic acid transport via proton symport, periplasmatic (4ABZt2pp)
   4-Aminobenzoate [periplasm] + proton [periplasm] → 4-Aminobenzoate [cytosol] + proton [cytosol]

71. 4-Dehydroxytempol 1-O-Glucuronide diffusion extracellular to periplasm (4DH_TPNO_1GLCtex)
   4-Dehydroxytempol 1-O-Glucuronide [extracellular space] ⇌ 4-Dehydroxytempol 1-O-Glucuronide [periplasm]

72. Glucuronate transport in via proton symport 4-Dehydroxytempol 1-O-Glucuronide, periplasmatic (4DH_TPNO_1GLCt2pp)
   4-Dehydroxytempol 1-O-Glucuronide [periplasm] + proton [periplasm] → 4-Dehydroxytempol 1-O-Glucuronide [cytosol] + proton [cytosol]

73. beta-glucuronidase reaction product export 4-Dehydroxytempol, periplasmatic (4DH_TPNOtepp)
   4-Dehydroxytempol [cytosol] → 4-Dehydroxytempol [periplasm]

74. 4-Dehydroxytempol diffusion extracellular to periplasm (4DH_TPNOtex)
   4-Dehydroxytempol [extracellular space] ⇌ 4-Dehydroxytempol [periplasm]

75. 4-OH-midazolam-glucuronide diffusion extracellular to periplasm (4HMDGLUCtex)
   4-OH-midazolam-glucuronide [extracellular space] ⇌ 4-OH-midazolam-glucuronide [periplasm]

76. Glucuronate transport in via proton symport 4-OH-midazolam-glucuronide, periplasmatic (4HMDGLUCt2pp)
   4-OH-midazolam-glucuronide [periplasm] + proton [periplasm] → 4-OH-midazolam-glucuronide [cytosol] + proton [cytosol]

77. beta-glucuronidase reaction product export 4-OH-midazolam, periplasmatic (4OHMDZtepp)
   4-OH-midazolam [cytosol] → 4-OH-midazolam [periplasm]

78. 4-OH-midazolam diffusion extracellular to periplasm (4OHMDZtex)
   4-OH-midazolam [extracellular space] ⇌ 4-OH-midazolam [periplasm]

79. 4-Hydroxydiclofenac Glucuronide diffusion extracellular to periplasm (4OH_DCF_GLCtex)
   4-Hydroxydiclofenac Glucuronide [extracellular space] ⇌ 4-Hydroxydiclofenac Glucuronide [periplasm]

80. Glucuronate transport in via proton symport 4-Hydroxydiclofenac Glucuronide, periplasmatic (4OH_DCF_GLCt2pp)
   4-Hydroxydiclofenac Glucuronide [periplasm] + proton [periplasm] → 4-Hydroxydiclofenac Glucuronide [cytosol] + proton [cytosol]

81. beta-glucuronidase reaction product export 4-Hydroxydiclofenac, periplasmatic (4OH_DCFtepp)
   4-Hydroxydiclofenac [cytosol] → 4-Hydroxydiclofenac [periplasm]

82. 4-Hydroxydiclofenac diffusion extracellular to periplasm (4OH_DCFtex)
   4-Hydroxydiclofenac [extracellular space] ⇌ 4-Hydroxydiclofenac [periplasm]

83. 4-Hydroxybenzyl Ketoprofen Glucuronide diffusion extracellular to periplasm (4OH_KP_GLCtex)
   4-Hydroxybenzyl Ketoprofen Glucuronide [extracellular space] ⇌ 4-Hydroxybenzyl Ketoprofen Glucuronide [periplasm]

84. Glucuronate transport in via proton symport 4-Hydroxybenzyl Ketoprofen Glucuronide, periplasmatic (4OH_KP_GLCt2pp)
   4-Hydroxybenzyl Ketoprofen Glucuronide [periplasm] + proton [periplasm] → 4-Hydroxybenzyl Ketoprofen Glucuronide [cytosol] + proton [cytosol]

85. beta-glucuronidase reaction product export 4-Hydroxybenzyl Ketoprofen, periplasmatic (4OH_KPtepp)
   4-Hydroxybenzyl Ketoprofen [cytosol] → 4-Hydroxybenzyl Ketoprofen [periplasm]

86. 4-Hydroxybenzyl Ketoprofen diffusion extracellular to periplasm (4OH_KPtex)
   4-Hydroxybenzyl Ketoprofen [extracellular space] ⇌ 4-Hydroxybenzyl Ketoprofen [periplasm]

87. 4-Hydroxy Levamisole Glucuronide diffusion extracellular to periplasm (4OH_LEVOLE_GLCtex)
   4-Hydroxy Levamisole Glucuronide [extracellular space] ⇌ 4-Hydroxy Levamisole Glucuronide [periplasm]

88. Glucuronate transport in via proton symport 4-Hydroxy Levamisole Glucuronide, periplasmatic (4OH_LEVOLE_GLCt2pp)
   4-Hydroxy Levamisole Glucuronide [periplasm] + proton [periplasm] → 4-Hydroxy Levamisole Glucuronide [cytosol] + proton [cytosol]

89. beta-glucuronidase reaction product export 4-Hydroxy Levamisole (M1), periplasmatic (4OH_LEVOLEtepp)
   4-Hydroxy Levamisole (M1) [cytosol] → 4-Hydroxy Levamisole (M1) [periplasm]

90. 4-Hydroxy Levamisole (M1) diffusion extracellular to periplasm (4OH_LEVOLEtex)
   4-Hydroxy Levamisole (M1) [extracellular space] ⇌ 4-Hydroxy Levamisole (M1) [periplasm]

91. 4-Hydroxymethamphetamine Glucuronide diffusion extracellular to periplasm (4OH_METH_GLCtex)
   4-Hydroxymethamphetamine Glucuronide [extracellular space] ⇌ 4-Hydroxymethamphetamine Glucuronide [periplasm]

92. Glucuronate transport in via proton symport 4-Hydroxymethamphetamine Glucuronide, periplasmatic (4OH_METH_GLCt2pp)
   4-Hydroxymethamphetamine Glucuronide [periplasm] + proton [periplasm] → 4-Hydroxymethamphetamine Glucuronide [cytosol] + proton [cytosol]

93. beta-glucuronidase reaction product export 4-Hydroxymethamphetamine, periplasmatic (4OH_METHtepp)
   4-Hydroxymethamphetamine [cytosol] → 4-Hydroxymethamphetamine [periplasm]

94. 4-Hydroxymethamphetamine diffusion extracellular to periplasm (4OH_METHtex)
   4-Hydroxymethamphetamine [extracellular space] ⇌ 4-Hydroxymethamphetamine [periplasm]

95. 4-Hydroxypropranolol Glucuronide diffusion extracellular to periplasm (4OH_PROPL_GLCtex)
   4-Hydroxypropranolol Glucuronide [extracellular space] ⇌ 4-Hydroxypropranolol Glucuronide [periplasm]

96. Glucuronate transport in via proton symport 4-Hydroxypropranolol Glucuronide, periplasmatic (4OH_PROPL_GLCt2pp)
   4-Hydroxypropranolol Glucuronide [periplasm] + proton [periplasm] → 4-Hydroxypropranolol Glucuronide [cytosol] + proton [cytosol]

97. beta-glucuronidase reaction product export 4-Hydroxypropanolol, periplasmatic (4OH_PROPLtepp)
   4-Hydroxypropanolol [cytosol] → 4-Hydroxypropanolol [periplasm]

98. 4-Hydroxypropanolol diffusion extracellular to periplasm (4OH_PROPLtex)
   4-Hydroxypropanolol [extracellular space] ⇌ 4-Hydroxypropanolol [periplasm]

99. 4-Hydroxy Triazolam Glucuronide diffusion extracellular to periplasm (4OH_TRZ_GLCtex)
   4-Hydroxy Triazolam Glucuronide [extracellular space] ⇌ 4-Hydroxy Triazolam Glucuronide [periplasm]

100. Glucuronate transport in via proton symport 4-Hydroxy Triazolam Glucuronide, periplasmatic (4OH_TRZ_GLCt2pp)
   4-Hydroxy Triazolam Glucuronide [periplasm] + proton [periplasm] → 4-Hydroxy Triazolam Glucuronide [cytosol] + proton [cytosol]

101. beta-glucuronidase reaction product export 4-Hydroxytriazolam, periplasmatic (4OH_TRZtepp)
   4-Hydroxytriazolam [cytosol] → 4-Hydroxytriazolam [periplasm]

102. 4-Hydroxytriazolam diffusion extracellular to periplasm (4OH_TRZtex)
   4-Hydroxytriazolam [extracellular space] ⇌ 4-Hydroxytriazolam [periplasm]

103. 4-Hydroxyvoriconazole Glucuronide diffusion extracellular to periplasm (4OH_VCZ_GLCtex)
   4-Hydroxyvoriconazole Glucuronide [extracellular space] ⇌ 4-Hydroxyvoriconazole Glucuronide [periplasm]

104. Glucuronate transport in via proton symport 4-Hydroxyvoriconazole Glucuronide, periplasmatic (4OH_VCZ_GLCt2pp)
   4-Hydroxyvoriconazole Glucuronide [periplasm] + proton [periplasm] → 4-Hydroxyvoriconazole Glucuronide [cytosol] + proton [cytosol]

105. beta-glucuronidase reaction product export 4-Hydroxyvoriconazole, periplasmatic (4OH_VCZtepp)
   4-Hydroxyvoriconazole [cytosol] → 4-Hydroxyvoriconazole [periplasm]

106. 4-Hydroxyvoriconazole diffusion extracellular to periplasm (4OH_VCZtex)
   4-Hydroxyvoriconazole [extracellular space] ⇌ 4-Hydroxyvoriconazole [periplasm]

107. 5-aminosalicylic acid (Mesalamine) diffusion extracellular to periplasm (5ASAtex)
   5-Aminosalicylic Acid (Mesalamine) [extracellular space] ⇌ 5-Aminosalicylic Acid (Mesalamine) [periplasm]

108. 5-aminosalicylic acid permease, periplasmatic (5ASAppp)
   5-Aminosalicylic Acid (Mesalamine) [periplasm] ⇌ 5-Aminosalicylic Acid (Mesalamine) [cytosol]

109. 5-Fluorouracil diffusion extracellular to periplasm (5FURAtex)
   5-Fluorouracil [extracellular space] ⇌ 5-Fluorouracil [periplasm]

110. 5-Fluorouracil transport via Faciliated Diffusion, periplasmatic (5FURAtpp)
   5-Fluorouracil [periplasm] ⇌ 5-Fluorouracil [cytosol]

111. 5-Methyltetrahydrofolate diffusion extracellular to periplasm (5MTHFtex)
   5-Methyltetrahydrofolate [extracellular space] ⇌ 5-Methyltetrahydrofolate [periplasm]

112. 5-hydroxy-fluvastatin-glucuronide diffusion extracellular to periplasm (5OHFVSGLUtex)
   5-hydroxy-fluvastatin-glucuronide [extracellular space] ⇌ 5-hydroxy-fluvastatin-glucuronide [periplasm]

113. Glucuronate transport in via proton symport 5-hydroxy-fluvastatin-glucuronide, periplasmatic (5OHFVSGLUt2pp)
   5-hydroxy-fluvastatin-glucuronide [periplasm] + proton [periplasm] → 5-hydroxy-fluvastatin-glucuronide [cytosol] + proton [cytosol]

114. beta-glucuronidase reaction product export 5-hydroxy-fluvastatin, periplasmatic (5OHFVStepp)
   5-hydroxy-fluvastatin [cytosol] → 5-hydroxy-fluvastatin [periplasm]

115. 5-hydroxy-fluvastatin diffusion extracellular to periplasm (5OHFVStex)
   5-hydroxy-fluvastatin [extracellular space] ⇌ 5-hydroxy-fluvastatin [periplasm]

116. 5-Hydroxy-Sulfapyridine-O-Glucuronide diffusion extracellular to periplasm (5OH_SULFP_GLCtex)
   5-Hydroxy-Sulfapyridine-O-Glucuronide [extracellular space] ⇌ 5-Hydroxy-Sulfapyridine-O-Glucuronide [periplasm]

117. Glucuronate transport in via proton symport 5-Hydroxy-Sulfapyridine-O-Glucuronide, periplasmatic (5OH_SULFP_GLCt2pp)
   5-Hydroxy-Sulfapyridine-O-Glucuronide [periplasm] + proton [periplasm] → 5-Hydroxy-Sulfapyridine-O-Glucuronide [cytosol] + proton [cytosol]

118. beta-glucuronidase reaction product export 5-Hydroxy-Sulfapyridine, periplasmatic (5OH_SULFPtepp)
   5-Hydroxy-Sulfapyridine [cytosol] → 5-Hydroxy-Sulfapyridine [periplasm]

119. 5-Hydroxy-Sulfapyridine diffusion extracellular to periplasm (5OH_SULFPtex)
   5-Hydroxy-Sulfapyridine [extracellular space] ⇌ 5-Hydroxy-Sulfapyridine [periplasm]

120. 6-beta-OH-gliclazide-glucuronide diffusion extracellular to periplasm (6BHGLZGLCtex)
   6-beta-OH-gliclazide-glucuronide [extracellular space] ⇌ 6-beta-OH-gliclazide-glucuronide [periplasm]

121. Glucuronate transport in via proton symport 6-beta-OH-gliclazide-glucuronide, periplasmatic (6BHGLZGLCt2pp)
   6-beta-OH-gliclazide-glucuronide [periplasm] + proton [periplasm] → 6-beta-OH-gliclazide-glucuronide [cytosol] + proton [cytosol]

122. beta-glucuronidase reaction product export 6-beta-OH-gliclazide, periplasmatic (6BHGLZtepp)
   6-beta-OH-gliclazide [cytosol] → 6-beta-OH-gliclazide [periplasm]

123. 6-beta-OH-gliclazide diffusion extracellular to periplasm (6BHGLZtex)
   6-beta-OH-gliclazide [extracellular space] ⇌ 6-beta-OH-gliclazide [periplasm]

124. 6-hydroxy-fluvastatin-glucuronide diffusion extracellular to periplasm (6OHFVSGLUtex)
   6-hydroxy-fluvastatin-glucuronide [extracellular space] ⇌ 6-hydroxy-fluvastatin-glucuronide [periplasm]

125. Glucuronate transport in via proton symport 6-hydroxy-fluvastatin-glucuronide, periplasmatic (6OHFVSGLUt2pp)
   6-hydroxy-fluvastatin-glucuronide [periplasm] + proton [periplasm] → 6-hydroxy-fluvastatin-glucuronide [cytosol] + proton [cytosol]

126. beta-glucuronidase reaction product export 6-hydroxy-fluvastatin, periplasmatic (6OHFVStepp)
   6-hydroxy-fluvastatin [cytosol] → 6-hydroxy-fluvastatin [periplasm]

127. 6-hydroxy-fluvastatin diffusion extracellular to periplasm (6OHFVStex)
   6-hydroxy-fluvastatin [extracellular space] ⇌ 6-hydroxy-fluvastatin [periplasm]

128. 7-Aminoclonazepam diffusion extracellular to periplasm (7A_CZPtex)
   7-Aminoclonazepam [extracellular space] ⇌ 7-Aminoclonazepam [periplasm]

129. 7-beta-OH-gliclazide-glucuronide diffusion extracellular to periplasm (7BHGLZGLCtex)
   7-beta-OH-gliclazide-glucuronide [extracellular space] ⇌ 7-beta-OH-gliclazide-glucuronide [periplasm]

130. Glucuronate transport in via proton symport (in),7-beta-OH-gliclazide-glucuronide, periplasmatic (7BHGLZGLCt2pp)
   7-beta-OH-gliclazide-glucuronide [periplasm] + proton [periplasm] → 7-beta-OH-gliclazide-glucuronide [cytosol] + proton [cytosol]

131. beta-glucuronidase reaction product export,7-beta-OH-gliclazide, periplasmatic (7BHGLZtepp)
   7-beta-OH-gliclazide [cytosol] → 7-beta-OH-gliclazide [periplasm]

132. 7-beta-OH-gliclazide diffusion extracellular to periplasm (7BHGLZtex)
   7-beta-OH-gliclazide [extracellular space] ⇌ 7-beta-OH-gliclazide [periplasm]

133. 7-Dehydrochenodeoxycholate diffusion extracellular to periplasm (7DHCDCHOLtex)
   7-Dehydrochenodeoxycholate [extracellular space] ⇌ 7-Dehydrochenodeoxycholate [periplasm]

134. 3alpha,12alpha-Dihydroxy-7-oxo-5beta-cholanate diffusion extracellular to periplasm (7OCHOLATEtex)
   3alpha,12alpha-Dihydroxy-7-oxo-5beta-cholanate [extracellular space] ⇌ 3alpha,12alpha-Dihydroxy-7-oxo-5beta-cholanate [periplasm]

135. Bile acid transport, 7-Dehydrocholate, periplasmatic (BIACt4pp)
   3alpha,12alpha-Dihydroxy-7-oxo-5beta-cholanate [periplasm] + proton [periplasm] ⇌ 3alpha,12alpha-Dihydroxy-7-oxo-5beta-cholanate [cytosol] + proton [cytosol]

136. 7-hydroxy-Efavirenz Glucuronide diffusion extracellular to periplasm (7OH_EFV_GLCtex)
   7-hydroxy-Efavirenz Glucuronide [extracellular space] ⇌ 7-hydroxy-Efavirenz Glucuronide [periplasm]

137. Glucuronate transport in via proton symport 7-hydroxy-Efavirenz Glucuronide, periplasmatic (7OH_EFV_GLCt2pp)
   7-hydroxy-Efavirenz Glucuronide [periplasm] + proton [periplasm] → 7-hydroxy-Efavirenz Glucuronide [cytosol] + proton [cytosol]

138. beta-glucuronidase reaction product export 7-hydroxy-Efavirenz, periplasmatic (7OH_EFVtepp)
   7-hydroxy-Efavirenz [cytosol] → 7-hydroxy-Efavirenz [periplasm]

139. 7-hydroxy-Efavirenz diffusion extracellular to periplasm (7OH_EFVtex)
   7-hydroxy-Efavirenz [extracellular space] ⇌ 7-hydroxy-Efavirenz [periplasm]

140. 8,14-Dihydroxyefavirenz Glucuronide diffusion extracellular to periplasm (814DIOH_EFV_GLCtex)
   8,14-Dihydroxyefavirenz Glucuronide [extracellular space] ⇌ 8,14-Dihydroxyefavirenz Glucuronide [periplasm]

141. Glucuronate transport in via proton symport 8 14-Dihydroxyefavirenz Glucuronide, periplasmatic (814DIOH_EFV_GLCt2pp)
   8,14-Dihydroxyefavirenz Glucuronide [periplasm] + proton [periplasm] → 8,14-Dihydroxyefavirenz Glucuronide [cytosol] + proton [cytosol]

142. beta-glucuronidase reaction product export 8 14-Dihydroxyefavirenz, periplasmatic (814DIOH_EFVtepp)
   8,14-Dihydroxyefavirenz [cytosol] → 8,14-Dihydroxyefavirenz [periplasm]

143. 8,14-Dihydroxyefavirenz diffusion extracellular to periplasm (814DIOH_EFVtex)
   8,14-Dihydroxyefavirenz [extracellular space] ⇌ 8,14-Dihydroxyefavirenz [periplasm]

144. 8-hydroxy-Efavirenz Glucuronide diffusion extracellular to periplasm (8OH_EFV_GLCtex)
   8-hydroxy-Efavirenz Glucuronide [extracellular space] ⇌ 8-hydroxy-Efavirenz Glucuronide [periplasm]

145. Glucuronate transport in via proton symport 8-hydroxy-Efavirenz Glucuronide, periplasmatic (8OH_EFV_GLCt2pp)
   8-hydroxy-Efavirenz Glucuronide [periplasm] + proton [periplasm] → 8-hydroxy-Efavirenz Glucuronide [cytosol] + proton [cytosol]

146. beta-glucuronidase reaction product export 8-hydroxy-Efavirenz, periplasmatic (8OH_EFVtepp)
   8-hydroxy-Efavirenz [cytosol] → 8-hydroxy-Efavirenz [periplasm]

147. 8-hydroxy-Efavirenz diffusion extracellular to periplasm (8OH_EFVtex)
   8-hydroxy-Efavirenz [extracellular space] ⇌ 8-hydroxy-Efavirenz [periplasm]

148. N-Acetyl-5-Aminosalicylic Acid permease, periplasmatic (AC5ASAppp)
   N-Acetyl-5-Aminosalicylic Acid [cytosol] ⇌ N-Acetyl-5-Aminosalicylic Acid [periplasm]

149. N-Acetyl-5-Aminosalicylic Acid diffusion extracellular to periplasm (AC5ASAtex)
   N-Acetyl-5-Aminosalicylic Acid [extracellular space] ⇌ N-Acetyl-5-Aminosalicylic Acid [periplasm]

150. acetaldehyde diffusion extracellular to periplasm (ACALDtex)
   Acetaldehyde [extracellular space] ⇌ Acetaldehyde [periplasm]

151. Acetaldehyde Reversible Transport, periplasmatic (ACALDtpp)
   Acetaldehyde [periplasm] ⇌ Acetaldehyde [cytosol]

152. N-acetyl-D-glucosamine diffusion extracellular to periplasm (ACGAMtex)
   N-acetyl-D-glucosamine [extracellular space] ⇌ N-acetyl-D-glucosamine [periplasm]

153. N-Acetyl-D-glucosamine transport via PEP:Pyr PTS, periplasmatic (ACGAptspp)
   N-acetyl-D-glucosamine [periplasm] + Phosphoenolpyruvate [cytosol] → N-acetyl-D-glucosamine 6-phosphate(2-) [cytosol] + Pyruvate [cytosol]

154. N-Acetylisoniazid permease, periplasmatic (ACISNZDppp)
   N-Acetylisoniazid [cytosol] ⇌ N-Acetylisoniazid [periplasm]

155. N-Acetylisoniazid diffusion extracellular to periplasm (ACISNZDtex)
   N-Acetylisoniazid [extracellular space] ⇌ N-Acetylisoniazid [periplasm]

156. Acetaminophen glucuronide diffusion extracellular to periplasm (ACMPGLUtex)
   Acetaminophen glucuronide [extracellular space] ⇌ Acetaminophen glucuronide [periplasm]

157. Glucuronate transport in via proton symport Acetaminophen glucuronide, periplasmatic (ACMPGLUt2pp)
   Acetaminophen glucuronide [periplasm] + proton [periplasm] → Acetaminophen glucuronide [cytosol] + proton [cytosol]

158. Acetaminophen Glucuronide diffusion extracellular to periplasm (ACMP_GLCtex)
   Acetaminophen Glucuronide [extracellular space] ⇌ Acetaminophen Glucuronide [periplasm]

159. Glucuronate transport in via proton symport Acetaminophen Glucuronide, periplasmatic (ACMP_GLCt2pp)
   Acetaminophen Glucuronide [periplasm] + proton [periplasm] → Acetaminophen Glucuronide [cytosol] + proton [cytosol]

160. beta-glucuronidase reaction product export Acetaminophen, periplasmatic (ACMPtepp)
   acetaminophen/ paracetamol [cytosol] → acetaminophen/ paracetamol [periplasm]

161. acetaminophen/ paracetamol diffusion extracellular to periplasm (ACMPtex)
   acetaminophen/ paracetamol [extracellular space] ⇌ acetaminophen/ paracetamol [periplasm]

162. Acetyl 4-Aminobenzoylglycine Glucuronide diffusion extracellular to periplasm (AC_AMN_B_GLY_GLCtex)
   Acetyl 4-Aminobenzoylglycine Glucuronide [extracellular space] ⇌ Acetyl 4-Aminobenzoylglycine Glucuronide [periplasm]

163. Glucuronate transport in via proton symport Acetyl 4-Aminobenzoylglycine Glucuronide, periplasmatic (AC_AMN_B_GLY_GLCt2pp)
   Acetyl 4-Aminobenzoylglycine Glucuronide [periplasm] + proton [periplasm] → Acetyl 4-Aminobenzoylglycine Glucuronide [cytosol] + proton [cytosol]

164. beta-glucuronidase reaction product export Acetyl 4-Aminobenzoylglycine, periplasmatic (AC_AMN_B_GLYtepp)
   Acetyl 4-Aminobenzoylglycine [cytosol] → Acetyl 4-Aminobenzoylglycine [periplasm]

165. Acetyl 4-Aminobenzoylglycine diffusion extracellular to periplasm (AC_AMN_B_GLYtex)
   Acetyl 4-Aminobenzoylglycine [extracellular space] ⇌ Acetyl 4-Aminobenzoylglycine [periplasm]

166. acetate diffusion extracellular to periplasm (ACtex)
   Acetate [extracellular space] ⇌ Acetate [periplasm]

167. acetate transporter, periplasmatic (ACtrpp)
   Acetate [periplasm] ⇌ Acetate [cytosol]

168. Adenosine diffusion extracellular to periplasm (ADNtex)
   Adenosine [extracellular space] ⇌ Adenosine [periplasm]

169. Adenosine Transport Cnt3, periplasmatic (ADNCNT3tcpp)
   Adenosine [periplasm] + proton [periplasm] ⇌ Adenosine [cytosol] + proton [cytosol]

170. Adenosylcobalamin diffusion extracellular to periplasm (ADOCBLtex)
   Adenosylcobalamin [extracellular space] ⇌ Adenosylcobalamin [periplasm]

171. Adenosylcobalamin transport via ABC system, periplasmatic (ADOCBLabcpp)
   Adenosylcobalamin [periplasm] + ATP [cytosol] + Water [cytosol] → Adenosylcobalamin [cytosol] + ADP [cytosol] + proton [cytosol] + hydrogenphosphate [cytosol]

172. Release of B12 by SIMPle Diffusion, periplasmatic (CBLTDepp)
   Adenosylcobalamin [cytosol] → Adenosylcobalamin [periplasm]

173. 2-Oxoglutarate diffusion extracellular to periplasm (AKGtex)
   2-Oxoglutarate [extracellular space] ⇌ 2-Oxoglutarate [periplasm]

174. 2-oxoglutarate reversible transport via symport, periplasmatic (AKGt2rpp)
   2-Oxoglutarate [periplasm] + proton [periplasm] ⇌ 2-Oxoglutarate [cytosol] + proton [cytosol]

175. L-alanyl-L-aspartate diffusion extracellular to periplasm (ALAASPtex)
   L-alanyl-L-aspartate [extracellular space] ⇌ L-alanyl-L-aspartate [periplasm]

176. L-alanyl-L-aspartate transport via ABC system, periplasmatic (ALAASPabcpp)
   L-alanyl-L-aspartate [periplasm] + ATP [cytosol] + Water [cytosol] → ADP [cytosol] + L-alanyl-L-aspartate [cytosol] + proton [cytosol] + hydrogenphosphate [cytosol]